Biotin metabolism in Escherichia coli 2726950
Subsystem of AGORA2 Escherichia coli 2726950, a genome-scale metabolic model of Escherichia coli 2726950, version 2.01. It holds 19 reactions and 13 genes.

1. 8-amino-7-oxononanoate synthase, EC 2.3.1.47
   L-alanine + H+ + Pimeloyl-CoA <=> 8-Amino-7-oxononanoate + CO2 + CoA  (cytosol)

2. adenosylmethionine-8-amino-7-oxononanoate transaminase, EC 2.6.1.62
   8-Amino-7-oxononanoate + S-Adenosyl-L-methionine <=> S-Adenosyl-4-methylthio-2-oxobutanoate + 7,8-Diaminononanoate  (cytosol)
   Genes: 1116123.3.1060.peg

3. dethiobiotin synthase, EC 6.3.3.3
   ATP + CO2 + 7,8-Diaminononanoate => ADP + Dethiobiotin + 3 H+ + phosphate  (cytosol)
   Genes: 1116123.3.1064.peg or 1116123.3.1923.peg

4. Biotin synthase, EC 2.8.1.6
   S-Adenosyl-L-methionine + Dethiobiotin + Sulfur => Biotin + 5-Deoxyadenosine + H+ + L-methionine  (cytosol)
   Genes: 1116123.3.1061.peg

5. Biotin-amide amidohydrolase
   Biotin amide + H2O <=> Biotin + Ammonium  (cytosol)
   Genes: WP_001298964.1 or EC2726950_RS23175

6. Biotin sulfoxide reductase, EC 1.-.-.-
   d-biotin d-sulfoxide + H+ + NADH => Biotin + H2O + NAD+  (cytosol)
   Genes: WP_000013950.1 or EC2726950_RS21060

7. Biotin sulfoxide reductase, EC 1.-.-.-
   d-biotin d-sulfoxide + H+ + NADPH => Biotin + H2O + NADP+  (cytosol)
   Genes: EC2726950_RS21060 or WP_000013950.1

8. biotin-carboxyl-carrier-protein:carbon-dioxide ligase (ADP-forming)
   Holocarboxylase (biotin covalent bound to Lys residue of apoC) + ATP + Bicarbonate => ADP + Carboxybiotin-carboxyl-carrier protein + H+ + phosphate  (cytosol)
   Genes: (EC2726950_RS19545 and EC2726950_RS19550 and unknown gene and EC2726950_RS01405) or WP_000815524.1

9. Biotinidase (Biotin), EC 3.5.1.12
   Biocytin + H2O => Biotin + L-lysine  (cytosol)
   Genes: EC2726950_RS23175 or WP_001298964.1

10. Malonyl-CoA methyltransferase BioC, EC 2.1.1.197
   S-Adenosyl-L-methionine + Malonyl-CoA => S-Adenosyl-L-homocysteine + Malonyl-CoA methyl ester  (cytosol)

11. Malonyl-CoA condensation catalyzed by FabH
   H+ + Malonyl-[acyl-carrier protein] + Malonyl-CoA methyl ester => 3-ketoglutaryl-ACP methyl ester + CO2 + CoA  (cytosol)

12. 3-ketoacyl-ACP-reductase (FabG)
   3-ketoglutaryl-ACP methyl ester + H+ + NADPH => 3-hydroxyglutaryl-ACP methyl ester + NADP+  (cytosol)

13. 3-hydroxyacyl-ACP-dehydratase (FabZ)
   3-hydroxyglutaryl-ACP methyl ester => Enoylglutaryl-ACP methyl ester + H2O  (cytosol)

14. Enoyl-ACP-reductase (FabI)
   Enoylglutaryl-ACP methyl ester + H+ + NADPH => Glutaryl-ACP methyl ester + NADP+  (cytosol)

15. Glutaryl-ACP condensation catalyzed by FabB or FabF
   Glutaryl-ACP methyl ester + H+ + Malonyl-[acyl-carrier protein] => 3-ketopimeloyl-ACP methyl ester + acyl carrier protein + CO2  (cytosol)

16. 3-ketoacyl-ACP-reductase (FabG)
   3-ketopimeloyl-ACP methyl ester + H+ + NADPH => 3-hydroxypimeloyl-ACP methyl ester + NADP+  (cytosol)

17. 3-hydroxyacyl-ACP-dehydratase (FabZ)
   3-hydroxypimeloyl-ACP methyl ester => Enoylpimeloyl-ACP methyl ester + H2O  (cytosol)

18. Enoyl-ACP-reductase (FabI)
   Enoylpimeloyl-ACP methyl ester + H+ + NADPH => NADP+ + Pimeloyl-ACP methyl ester  (cytosol)

19. Cleavage of ester from pimeloyl-ACP methyl ester (BioH), EC 3.1.1.85
   H2O + Pimeloyl-ACP methyl ester => H+ + methanol + Pimeloyl-ACP  (cytosol)
   Genes: 1116123.3.3987_4.peg